Methionine and cysteine metabolism in Acidaminococcus fermentans DSM 20731
Subsystem of panAcidaminococcus_fermentans (opencobra/cobratoolbox), a genome-scale metabolic model of Acidaminococcus fermentans DSM 20731. It holds 23 reactions and 22 genes.

reaction | equation | compartment | EC | gene rule | PMID
O-Acetyl-L-homoserine acetate-lyase | O-Acetyl-L-homoserine + Reduced thioredoxin + thiosulfate(2-) <-> Acetate + H+ + L-homocysteine + Sulfite + Oxidized thioredoxin | cytosol | - | 591001.3.peg.67 | -
cysteine synthase (Thiosulfate) | O-Acetyl-L-serine + Reduced thioredoxin + thiosulfate(2-) <-> Acetate + L-cysteine + H+ + Sulfite + Oxidized thioredoxin | cytosol | - | 591001.3.peg.1788 | -
Cysteine Desulfhydrase | L-cysteine + H2O -> Hydrogen sulfide + Ammonium + Pyruvate | cytosol | 4.4.1.1, 4.4.1.28, 4.4.1.8 | g.2555.peg.1493 | -
O-acetylhomoserine (thiol)-lyase | O-Acetyl-L-homoserine + Hydrogen sulfide -> Acetate + H+ + L-homocysteine | cytosol | 2.5.1.49 | 591001.3.peg.67 | -
Cystathionine Beta-Synthase | L-homocysteine + L-serine -> L-cystathionine + H2O | cytosol | 4.2.1.22 | - | -
Cystathionine G-Lyase | L-cystathionine + H2O -> 2-Oxobutanoate + L-cysteine + Ammonium | cytosol | 4.4.1.1 | - | -
O-succinylhomoserine lyase (elimination), reversible | H2O + O-Succinyl-L-homoserine <-> 2-Oxobutanoate + H+ + Ammonium + Succinate | cytosol | 2.5.1.48, 4.2.99.9, 4.3.1 | g.2555.peg.624 | -
O-succinylhomoserine lyase reversible | L-cysteine + O-Succinyl-L-homoserine <-> L-cystathionine + H+ + Succinate | cytosol | - | 591001.3.peg.1751 | -
cystathionine b-lyase | L-cystathionine + H2O -> L-homocysteine + Ammonium + Pyruvate | cytosol | 4.4.1.8 | 591001.3.peg.2061 | -
homocysteine S-methyltransferase | S-Adenosyl-L-methionine + L-homocysteine -> S-Adenosyl-L-homocysteine + H+ + L-methionine | cytosol | 2.1.1, 2.1.1.10 | 591001.3.peg.1342 | -
Methionine Adenosyltransferase | ATP + H2O + L-methionine -> S-Adenosyl-L-methionine + phosphate + Diphosphate | cytosol | 2.5.1.6 | g.2555.peg.1544 | -
Homocysteine Methyltransferase | L-homocysteine + S-Methyl-L-methionine -> H+ + 2 L-methionine | cytosol | 2.1.1.10 | g.2555.peg.994 | -
Methionine Synthase | 5-Methyltetrahydrofolate + L-homocysteine -> H+ + L-methionine + 5,6,7,8-Tetrahydrofolate | cytosol | 2.1.1.13 | 591001.3.peg.1842 | -
5 methyltetrahydropteroyltriglutamate homocysteine S methyltransferase | 5 Methyltetrahydropteroyltri L glutamate + L-homocysteine -> L-methionine + Tetrahydropteroyltri L glutamate | cytosol | - | 591001.3.peg.174 or 591001.3.peg.1843 | -
O-Acetyl-L-homoserine succinate-lyase (adding cysteine) | O-Acetyl-L-homoserine + L-cysteine -> Acetate + L-cystathionine + H+ | cytosol | 2.5.1.48 | 591001.3.peg.1751 | -
cysteine synthase | O-Acetyl-L-serine + Hydrogen sulfide -> Acetate + L-cysteine + H+ | cytosol | 2.5.1.47, 2.5.1.65 | 591001.3.peg.1788 | -
O-succinylhomoserine lyase (H2S), irreversible | Hydrogen sulfide + O-Succinyl-L-homoserine -> H+ + L-homocysteine + Succinate | cytosol | 2.5.1.-, 2.5.1.48 | 591001.3.peg.1751 | -
homoserine O-succinyltransferase | L-homoserine + Succinyl-CoA -> CoA + O-Succinyl-L-homoserine | cytosol | 2.3.1.46 | 591001.3.peg.1718 | -
3-Mercaptolactate:NAD+ Oxidoreductase | 3-Mercaptolactate + NAD+ <-> H+ + 3-mercaptopyruvate + NADH | cytosol | - | g.2555.peg.322 or g.2555.peg.1787 or g.2555.peg.139 | -
3-Mercaptopyruvate Sulfurtransferase | hydrogen cyanide + 3-mercaptopyruvate -> H+ + Pyruvate + thiocyanate | cytosol | 2.8.1.2 | g.2555.peg.544 | -
S-ribosylhomocysteine cleavage enzyme | S-Ribosyl-L-homocysteine -> 4,5-dihydroxy-2,3-pentanedione + L-homocysteine | cytosol | 4.4.1.21 | g.2555.peg.995 | -
Serine acetyltransferase (EC 2.3.1.30) | Acetyl-CoA + L-serine -> O-Acetyl-L-serine + CoA | cytosol | - | 591001.3.peg.1786 or 591001.3.peg.606 | -
L-Serine Ammonia-Lyase Ec:4.3.1.17 | L-serine -> Ammonium + Pyruvate | cytosol | - | g.2555.peg.1715 and g.2555.peg.1868 | -

Genes: 591001.3.peg.67, g.2555.peg.1493, 591001.3.peg.1788, 591001.3.peg.2061, 591001.3.peg.1342, g.2555.peg.994, 591001.3.peg.1718, g.2555.peg.322, g.2555.peg.1787, g.2555.peg.139, g.2555.peg.544, g.2555.peg.1544, 591001.3.peg.1751, 591001.3.peg.1842, 591001.3.peg.174, 591001.3.peg.1843, g.2555.peg.995, 591001.3.peg.1786, 591001.3.peg.606, g.2555.peg.624, g.2555.peg.1715, g.2555.peg.1868